Nicotinate and nicotinamide metabolism in Saccharomyces cerevisiae S288C
Subsystem of Model Exported from COBRA Toolbox (hongzhonglu/yeast_GEM_multi_omics_analysis), a genome-scale metabolic model of Saccharomyces cerevisiae S288C. It holds 17 reactions and 19 genes.

1. 5'-nucleotidase (CMP) (r_0076)
   CMP + H2O -> cytidine + phosphate  (cytoplasm)
   Genes: PHM8 [YER037W] or SDT1 [YGL224C]

2. 5'-nucleotidase (UMP) (r_0078)
   H2O + UMP -> phosphate + uridine  (cytoplasm)
   Genes: PHM8 [YER037W] or SDT1 [YGL224C]

3. NAD diphosphatase (r_0764)
   H2O + NAD -> AMP + 2 H+ + NMN  (cytoplasm)
   Genes: NPY1 [YGL067W]

4. NAD kinase (r_0766)
   ATP + NAD -> ADP + H+ + NADP(+)  (cytoplasm)
   Genes: YEF1 [YEL041W] or UTR1 [YJR049C] or POS5 [YPL188W]

5. NAD nucleosidase nuclear (r_0767)
   H2O + NAD -> ADP-ribose + H+ + nicotinamide  (cytoplasm)
   Genes: SIR2 [YDL042C] or HST4 [YDR191W] or HST1 [YOL068C] or HST3 [YOR025W] or HST2 [YPL015C]

6. NAD synthase (r_0769)
   ATP + deamido-NAD(+) + H2O + L-glutamine <-> AMP + diphosphate + H+ + L-glutamate + NAD  (cytoplasm)
   Genes: QNS1 [YHR074W]

7. NADH kinase (r_0771)
   ATP + NADH -> ADP + H+ + NADPH  (cytoplasm)
   Genes: YEF1 [YEL041W] or UTR1 [YJR049C]

8. NADH kinase mitochondrial (r_0772)
   ATP + NADH -> ADP + H+ + NADPH  (cytoplasm)
   Genes: YEF1 [YEL041W] or UTR1 [YJR049C] or POS5 [YPL188W]

9. NAPRtase (r_0775)
   ATP + H+ + nicotinate + PRPP -> ADP + diphosphate + nicotinic acid D-ribonucleotide + phosphate  (cytoplasm)
   Genes: NPT1 [YOR209C]

10. nicotinamidase (r_0781)
   H2O + nicotinamide -> ammonium + nicotinate  (cytoplasm)
   Genes: PNC1 [YGL037C]

11. NAPRtase (r_0774)
   ATP + H+ + nicotinate + PRPP -> ADP + diphosphate + nicotinic acid D-ribonucleotide + phosphate  (cytoplasm)
   Genes: NPT1 [YOR209C]

12. nicotinate-nucleotide adenylyltransferase (r_0785)
   ATP + H+ + nicotinic acid D-ribonucleotide -> deamido-NAD(+) + diphosphate  (cytoplasm)
   Genes: NMA2 [YGR010W] or NMA1 [YLR328W]

13. NAD synthase (r_0768)
   ATP + deamido-NAD(+) + H2O + L-glutamine -> AMP + diphosphate + H+ + L-glutamate + NAD  (cytoplasm)
   Genes: QNS1 [YHR074W]

14. nicotinamide N-methyltransferase (r_0782)
   nicotinamide + S-adenosyl-L-methionine -> 1-methylnicotinamide + S-adenosyl-L-homocysteine  (cytoplasm)
   Genes: NNT1 [YLR285W]

15. nicotinate-nucleotide diphosphorylase (carboxylating) (r_0786)
   2 H+ + PRPP + quinolinate -> CO2 + diphosphate + nicotinic acid D-ribonucleotide  (cytoplasm)
   Genes: BNA6 [YFR047C]

16. ribosylnicotinamide kinase (r_0983)
   ATP + nicotinamide riboside -> ADP + H+ + NMN  (cytoplasm)
   Genes: NRK1 [YNL129W]

17. deamino-NAD diphosphatase (r_4759)
   H2O + deamido-NAD(+) -> AMP + 2 H+ + nicotinic acid D-ribonucleotide  (cytoplasm)
   Genes: NPY1 [YGL067W]
   Note: New rxns from databases curation (PR #304)

Genes: PHM8, SDT1, NPY1, YEF1, UTR1, POS5, SIR2, HST4, HST1, HST3, HST2, QNS1, NPT1, PNC1, NNT1, NMA2, NMA1, BNA6, NRK1